One subsystem of Coprosoma_intestinipullorum_corn_gapFilled_adapted (ParkinsonLab/Chicken_microbiome), a genome-scale metabolic model of an organism or community that the file does not name: 3 reactions and 1 gene.

1. 3-oxoadipate:NAD+ oxidoreductase, EC 1.3.1.32
   H+ + NADH + Maleylacetate → NAD + 3-Oxoadipate  (cytosol)
   Genes: k141_269_15434_16861

2. 3-oxoadipate:NADP+ oxidoreductase, EC 1.3.1.32
   H+ + NADPH + Maleylacetate → NADP + 3-Oxoadipate  (cytosol)
   Genes: k141_269_15434_16861

3. maleylacetate reductase, EC 1.3.1.32
   H+ + NADH + 5-Methylmaleylacetate → NAD + 2-Methyl-3-oxoadipate  (cytosol)
   Genes: k141_269_15434_16861

Subsystem: 3-chlorocatechol degradation II (ortho)